Roseibacterium-elongatum (paromita98/RECONSTRUCTION-OF-GENOME-SCALE-METABOLIC-MODEL): 3,8-divinyl-chlorophyllide a biosynthesis I (aerobic, light-dependent)
Organism: Roseicyclus elongatus
12 reactions and 7 genes.

1. Uroporphyrinogen-III carboxy-lyase, EC 4.1.1.37
   4 H+ + UroporphyrinogenIII -> 4 CO2 + CoproporphyrinogenIII  (cytosol)
   Genes: NZ_CP004372_1_606819_607844
   KEGG R03197; MetaNetX MNXR105140

2. Coproporphyrinogen:oxygen oxidoreductase(decarboxylating), EC 1.3.3.3
   2 H+ + O2 + CoproporphyrinogenIII -> 2 H2O + 2 CO2 + ProtoporphyrinogenIX  (cytosol)
   Genes: NZ_CP004372_1_609891_609046
   KEGG R03220; MetaNetX MNXR96880

3. Protoporphyrinogen-IX:oxygen oxidoreductase, EC 1.3.3.4
   3 O2 + 2 ProtoporphyrinogenIX -> 6 H2O + 2 Protoporphyrin  (cytosol)

4. Magnesium-protoporphyrin IX chelatase, EC 6.6.1.1
   H2O + ATP + Protoporphyrin + Mg <-> Phosphate + 3 H+ + ADP + Mg-protoporphyrin IX  (cytosol)
   Genes: (NZ_CP004372_1_1087820_1091350 or NZ_CP004372_1_2078735_2081890) and NZ_CP004372_1_1104069_1103119
   KEGG R03877; MetaNetX MNXR101721

5. S-adenosyl-L-methionine:magnesium-protoporphyrin-IX O-methyltransferase, EC 2.1.1.11
   S-Adenosyl-L-methionine + Mg-protoporphyrin IX <-> S-Adenosyl-homocysteine + Mg-Protoporphyrin IX 13-monomethyl ester  (cytosol)
   Genes: NZ_CP004372_1_1092376_1093041
   KEGG R04237; MetaNetX MNXR101728

6. magnesium-protoporphyrin-IX 13-monomethyl ester,NADPH:oxygen oxidoreductase (hydroxylating), EC 1.14.13.81
   H+ + O2 + NADPH + Mg-Protoporphyrin IX 13-monomethyl ester -> H2O + NADP + 13(1)-Hydroxy-Mg-protoporphyrin IX 13-monomethyl ester  (cytosol)
   Genes: NZ_CP004372_1_1096845_1097843

7. magnesium-protoporphyrin-IX 13-monomethyl ester,NADPH:oxygen oxidoreductase (hydroxylating), EC 1.14.13.81
   H+ + O2 + NADPH + 13(1)-Hydroxy-Mg-protoporphyrin IX 13-monomethyl ester -> 2 H2O + NADP + 13(1)-Oxo-Mg-protoporphyrin IX 13-monomethyl ester  (cytosol)
   Genes: NZ_CP004372_1_1096845_1097843

8. magnesium-protoporphyrin-IX 13-monomethyl ester,NADPH:oxygen oxidoreductase (hydroxylating), EC 1.14.13.81
   O2 + NADPH + 13(1)-Oxo-Mg-protoporphyrin IX 13-monomethyl ester -> 2 H2O + NADP + Divinylprotochlorophyllide  (cytosol)
   Genes: NZ_CP004372_1_1096845_1097843

9. protoporphyrinogen oxidase (aerobic), EC 1.3.3.4
   1.5 O2 + ProtoporphyrinogenIX -> 3 H2O + Protoporphyrin  (cytosol)

10. protoporphyrinogen oxidase (anaerobic), EC 1.3.3.4
   3 Fumarate + ProtoporphyrinogenIX -> 3 Succinate + Protoporphyrin  (cytosol)

11. coproporphyrinogen oxidase, EC 1.3.3.3
   2 H+ + 2 O2 + CoproporphyrinogenIII -> 2 CO2 + 2 H2O2 + ProtoporphyrinogenIX  (cytosol)
   Genes: NZ_CP004372_1_609891_609046

12. Uroporphyrinogen I carboxy-lyase, EC 4.1.1.37
   4 H+ + UroporphyrinogenI -> 4 CO2 + CoproporphyrinogenI  (cytosol)
   Genes: NZ_CP004372_1_606819_607844
   KEGG R04972; MetaNetX MNXR105141

Genes: NZ_CP004372_1_606819_607844, NZ_CP004372_1_609891_609046, NZ_CP004372_1_1087820_1091350, NZ_CP004372_1_2078735_2081890, NZ_CP004372_1_1104069_1103119, NZ_CP004372_1_1092376_1093041, NZ_CP004372_1_1096845_1097843